A KEGG organism pathway
Organism: Bacillus sp. SDLI1 (Prokaryotes > Bacteria > Bacilli > Bacillus)
Genes are placed on KEGG's reference pathway by orthology. The organism may not use every step.

Reaction sequence 1 (genes listed for only part of it):
(1) L-Glutamate => 4-Aminobutanoate. Reaction R00261. No gene is listed for this step.
(2) 4-Aminobutanoate <=> Succinate semialdehyde. 4-Aminobutanoate + 2-Oxoglutarate <=> Succinate semialdehyde + L-Glutamate (R01648, EC 2.6.1.19). Catalysed by 4-aminobutyrate aminotransferase / (S)-3-amino-2-methylpropionate transaminase / 5-aminovalerate transaminase: AUL54_08775.
(3) Succinate semialdehyde => Succinate. Succinate semialdehyde + NAD+ + H2O <=> Succinate + NADH + H+ (R00713, EC 1.2.1.16). Catalysed by succinate-semialdehyde dehydrogenase / glutarate-semialdehyde dehydrogenase: gabD (AUL54_08770). Alternatively: Succinate semialdehyde + NADP+ + H2O <=> Succinate + NADPH + H+ (R00714, EC 1.2.1.16, 1.2.1.79). Catalysed by succinate-semialdehyde dehydrogenase / glutarate-semialdehyde dehydrogenase: gabD.

Reaction sequence 2 (genes listed for only part of it):
(1) Acetyl-CoA <=> Acetoacetyl-CoA. 2 Acetyl-CoA <=> CoA + Acetoacetyl-CoA (R00238, EC 2.3.1.9). Catalysed by acetyl-CoA C-acetyltransferase: AUL54_18615, AUL54_05335.
(2) Acetoacetyl-CoA + Acetyl-CoA => (S)-3-Hydroxy-3-methylglutaryl-CoA. Reaction R01978. No gene is listed for this step.
(3) (S)-3-Hydroxy-3-methylglutaryl-CoA => Acetoacetate + Acetyl-CoA. (S)-3-Hydroxy-3-methylglutaryl-CoA <=> Acetyl-CoA + Acetoacetate (R01360, EC 4.1.3.4). Catalysed by hydroxymethylglutaryl-CoA lyase: AUL54_01410.
(4) Acetoacetate <=> (R)-3-Hydroxybutanoate. (R)-3-Hydroxybutanoate + NAD+ <=> Acetoacetate + NADH + H+ (R01361, EC 1.1.1.30). Catalysed by 3-hydroxybutyrate dehydrogenase: AUL54_01485.
(5) From the product of step 3: Acetoacetate => Acetone. Reaction R01366. No gene is listed for this step.

Further reactions:
* Acetoacetate <=> Acetoacetyl-CoA. Succinyl-CoA + Acetoacetate <=> Succinate + Acetoacetyl-CoA (R00410, EC 2.8.3.5). Catalysed by 3-oxoacid CoA-transferase subunit A: AUL54_01475; 3-oxoacid CoA-transferase subunit B: AUL54_01480.
* Acetoacetyl-CoA <=> Acetoacetate. Acetoacetyl-CoA + Acetate <=> Acetoacetate + Acetyl-CoA (R01359, EC 2.8.3.8). Catalysed by acetate CoA/acetoacetate CoA-transferase alpha subunit: AUL54_00625; acetate CoA/acetoacetate CoA-transferase beta subunit: AUL54_00630.
* Succinate <=> Fumarate. Quinone + Succinate <=> Hydroquinone + Fumarate (R02164, EC 1.3.5.1). Catalysed by succinate dehydrogenase flavoprotein subunit: sdhA (AUL54_17020); succinate dehydrogenase iron-sulfur subunit: sdhB (AUL54_17025); succinate dehydrogenase cytochrome b subunit: AUL54_17015.
* (R)-Malate <=> Pyruvate. (R)-Malate + NAD+ <=> Pyruvate + CO2 + NADH + H+ (R00215, EC 1.1.1.83). Catalysed by tartrate dehydrogenase/decarboxylase / D-malate dehydrogenase: AUL54_07765.
* Pyruvate => (S)-2-Acetolactate. (S)-2-Acetolactate + CO2 <=> 2 Pyruvate (R00226, EC 2.2.1.6). Catalysed by acetolactate synthase I/II/III large subunit: AUL54_17130, AUL54_13025; acetolactate synthase I/III small subunit: AUL54_17135.
* (S)-2-Acetolactate => (R)-Acetoin. (S)-2-Acetolactate <=> (R)-Acetoin + CO2 (R02948, EC 4.1.1.5). Catalysed by acetolactate decarboxylase: AUL54_13030.
* (R)-Acetoin <=> (R,R)-Butane-2,3-diol. (R,R)-Butane-2,3-diol + NAD+ <=> (R)-Acetoin + NADH + H+ (R02946, EC 1.1.1.4). Catalysed by (R,R)-butanediol dehydrogenase / meso-butanediol dehydrogenase / diacetyl reductase: AUL54_09755, AUL54_07500.
* Diacetyl => (R)-Acetoin. (R)-Acetoin + NAD+ <=> Diacetyl + NADH + H+ (R02855, EC 1.1.1.303). Catalysed by (R,R)-butanediol dehydrogenase / meso-butanediol dehydrogenase / diacetyl reductase: AUL54_09755, AUL54_07500.
* Butanoyl-CoA <=> Butanoylphosphate. Butanoyl-CoA + Orthophosphate <=> CoA + Butanoylphosphate (R01174, EC 2.3.1.19). Catalysed by phosphate butyryltransferase: AUL54_18655.
* Butanoyl-CoA <=> Butanoic acid. Butanoyl-CoA + Acetate <=> Butanoic acid + Acetyl-CoA (R01179, EC 2.8.3.8). Catalysed by acetate CoA/acetoacetate CoA-transferase alpha subunit: AUL54_00625; acetate CoA/acetoacetate CoA-transferase beta subunit: AUL54_00630.
* Butanoic acid <=> Butanoylphosphate. ATP + Butanoic acid <=> ADP + Butanoylphosphate (R01688, EC 2.7.2.7). Catalysed by butyrate kinase: AUL54_18665.
* Crotonoyl-CoA <=> (S)-3-Hydroxybutanoyl-CoA. (S)-3-Hydroxybutanoyl-CoA <=> Crotonoyl-CoA + H2O (R03026, EC 4.2.1.150). Catalysed by short-chain-enoyl-CoA hydratase: AUL54_01415.
* (S)-3-Hydroxybutanoyl-CoA <=> Acetoacetyl-CoA. (S)-3-Hydroxybutanoyl-CoA + NAD+ <=> Acetoacetyl-CoA + NADH + H+ (R01975, EC 1.1.1.35). Catalysed by 3-hydroxyacyl-CoA dehydrogenase: AUL54_14630.
* (S)-3-Hydroxybutanoyl-CoA <=> Acetoacetyl-CoA. (S)-3-Hydroxybutanoyl-CoA + NADP+ <=> Acetoacetyl-CoA + NADPH + H+ (R01976, EC 1.1.1.157). Catalysed by 3-hydroxybutyryl-CoA dehydrogenase: AUL54_18620.
* meso-2,3-Butanediol <=> (S)-Acetoin. meso-2,3-Butanediol + NAD+ <=> (S)-Acetoin + NADH + H+ (R10504, EC 1.1.1.-). Catalysed by (R,R)-butanediol dehydrogenase / meso-butanediol dehydrogenase / diacetyl reductase: AUL54_09755, AUL54_07500.

This pathway is Butanoate metabolism - Bacillus sp. SDLI1.
KEGG pathway bacs00650
Class: Metabolism > Carbohydrate metabolism
